Streptomycin biosynthesis in Corynebacterium striatum
Subsystem of 43770.575 (emmamglass/Bacterial_Pathogens_GENRE_Database), a genome-scale metabolic model of Corynebacterium striatum. It holds 5 reactions and 8 genes.
The model file names no subsystems; reactions are grouped by the subsystem or pathway that their identifiers have in BiGG, VMH, KEGG or MetaCyc, so a group may be only a fragment of its pathway.
Gene identifiers with a prefix, such as cstr:CBE89_04990, appear to be sequence matches in KEGG and can belong to other species.

1. Hexokinase (rxn34232_c), EC 2.7.1.1, 2.7.1.2
   ATP + D-Glucose <-> ADP + H+ + D-glucose-6-phosphate  (cytosol)
   Genes: cstr:CBE89_04990 or lfb:C1X05_09300

2. Dtdp-4-Dehydrorhamnose Reductase (rxn32259_c), EC 1.1.1.133
   dTDP-4-oxo-L-rhamnose + NADPH + H+ <-> dTDP-rhamnose + NADP  (cytosol)
   Genes: aos:AXE84_07825

3. Dttp:Alpha-D-Glucose-1-Phosphate Thymidylyltransferase (rxn33715_c), EC 2.7.7.24
   Glucose-1-phosphate + TTP <-> PPi + dTDPglucose  (cytosol)
   Genes: cstr:CBE89_12490 or xyl:ET495_09035

4. Dtdp-Glucose 4,6-Dehydratase (rxn33182_c), EC 4.2.1.46
   dTDPglucose -> dTDP-4-oxo-6-deoxy-D-glucose + H2O  (cytosol)
   Genes: cstr:CBE89_12480

5. Myo-Inositol-1(Or 4)-Monophosphatase (rxn28001_c), EC 3.1.3.25
   Inositol 3-phosphate + H2O -> Phosphate + L-Inositol  (cytosol)
   Genes: cstr:CBE89_06310 or cstr:CBE89_05325

Genes: cstr:CBE89_04990, lfb:C1X05_09300, aos:AXE84_07825, cstr:CBE89_12490, xyl:ET495_09035, cstr:CBE89_06310, cstr:CBE89_05325, cstr:CBE89_12480